One subsystem of 1262999.0 (lanl/friendlyNets), a genome-scale metabolic model of Firmicutes bacterium CAG:103: 11 reactions and 8 genes.
The model file names no subsystems; reactions are grouped by the subsystem or pathway that their identifiers have in BiGG, VMH, KEGG or MetaCyc, so a group may be only a fragment of its pathway.

- H2O + Phosphoenolpyruvate + D-Erythrose4-phosphate → Phosphate + DAHP in the cytosol. Phosphoenolpyruvate:D-erythrose-4-phosphate C-(1-carboxyvinyl)transferase (phosphate hydrolysing, 2-carboxy-2-oxoethyl-forming) (EC 2.5.1.54, 4.1.2.15), encoded by CCX47435.1.
- DAHP → 5-Dehydroquinate + Phosphate in the cytosol. 2-Dehydro-3-deoxy-D-arabino-heptonate 7-phosphate phosphate-lyase (cyclyzing) (EC 4.2.3.4), encoded by CCX47432.1.
- 5-Dehydroquinate → 3-Dehydroshikimate + H2O in the cytosol. 3-Dehydroquinate hydro-lyase (EC 4.2.1.10), encoded by CCX47428.1.
- NADPH + H+ + 3-Dehydroshikimate → NADP + Shikimate in the cytosol. Shikimate:NADP+ 3-oxidoreductase (EC 1.1.1.25, 1.1.1.282), no gene assigned.
- Shikimate + ATP → 3-phosphoshikimate + ADP + H+ in the cytosol. ATP:shikimate 3-phosphotransferase (EC 2.7.1.71), encoded by CCX47429.1.
- Phosphoenolpyruvate + 3-phosphoshikimate ⇌ Phosphate + 5-O--1-Carboxyvinyl-3-phosphoshikimate in the cytosol. Phosphoenolpyruvate:3-phosphoshikimate 5-O-(1-carboxyvinyl)-transferase (EC 2.5.1.19), encoded by CCX47431.1.
- 5-O--1-Carboxyvinyl-3-phosphoshikimate → Phosphate + Chorismate in the cytosol. 5-O-(1-Carboxyvinyl)-3-phosphoshikimate phosphate-lyase (chorismate-forming) (EC 4.2.3.5), encoded by CCX46950.1.
- Chorismate → Prephenate in the cytosol. Chorismate pyruvatemutase (EC 5.4.99.5), encoded by CCX47430.1 or CCX47430.1.
- Prephenate + NAD → p-hydroxyphenylpyruvate + NADH + CO2 in the cytosol. Prephenate:NAD+ oxidoreductase(decarboxylating) (EC 1.3.1.12), encoded by CCX47434.1 or CCX47431.1.
- NADP + Prephenate → NADPH + CO2 + p-hydroxyphenylpyruvate in the cytosol. Prephenate:NADP+ oxidoreductase(decarboxylating) (EC 1.3.1.13), encoded by CCX47434.1.
- H+ + Prephenate → Phenylpyruvate + H2O + CO2 in the cytosol. prephenate hydro-lyase (decarboxylating; phenylpyruvate-forming) (EC 4.2.1.51, 4.2.1.91), encoded by CCX47430.1 or CCX47430.1.

Subsystem: Phenylalanine, tyrosine and tryptophan biosynthesis